KBase model GCF_000196255.1, a genome-scale metabolic model of Photobacterium profundum SS9: subsystems with one or two reactions
The model file names no subsystems; reactions are grouped by the subsystem or pathway that their identifiers have in BiGG, VMH, KEGG or MetaCyc, so a group may be only a fragment of its pathway.

Biosynthesis of siderophore group nonribosomal peptides
- H2O + Isochorismate → Pyruvate + 2,3-Dihydroxy-2,3-dihydrobenzoate in the cytosol. Isochorismate pyruvate-hydrolase (EC 3.3.2.1), encoded by PBPR_RS22270.

Cysteine Metabolism
- H2O + ATP + GTP + Sulfate ⇌ Phosphate + PPi + GDP + H+ + APS in the cytosol. Sulfate adenyltransferase, encoded by PBPR_RS16815 and PBPR_RS16810.
- H2S2O3 + O-Acetyl-L-serine + trdrd → Acetate + H+ + Sulfite + L-Cysteine + trdox in the cytosol. O3-acetyl-L-serine:thiosulfate 2-amino-2-carboxyethyltransferase (reducing, L-cysteine-forming) (EC 2.5.1.47, 2.5.1.49), encoded by PBPR_RS04375 and PBPR_RS06860.

S-adenosyl-L-methionine cycle I
- S-Ribosylhomocysteine → Homocysteine + 4-5-dihydroxy-2-3-pentanedione in the cytosol. S-ribosylhomocysteine lyase (EC 4.4.1.21), encoded by PBPR_RS15490.

glycerol-3-phosphate to cytochrome bo oxidase electron transfer
- Glycerol-3-phosphate + Ubiquinone-8 → Glycerone-phosphate + Ubiquinol-8 in the cytosol. sn-glycerol 3-phosphate:ubiquinone-8 oxidoreductase (EC 1.1.5.3, 1.1.99.5), encoded by PBPR_RS00820 or (PBPR_RS06990 and PBPR_RS06995).
- Glycerol-3-phosphate + 2-Demethylmenaquinone 8 → Glycerone-phosphate + 2-Demethylmenaquinol 8 in the cytosol. anaerobic glycerol-3-phosphate dehydrogenase (EC 1.1.5.3, 1.1.99.5), encoded by PBPR_RS00820 or (PBPR_RS06990 and PBPR_RS06995).

superpathway of (Kdo)2-lipid A biosynthesis
- D-Arabinose5-phosphate ⇌ D-Ribulose5-phosphate in the cytosol. D-arabinose-5-phosphate aldose-ketose-isomerase (EC 5.3.1.13), encoded by PBPR_RS16510.

(aminomethyl)phosphonate degradation
- H2O + PPi → 2 Phosphate + H+ in the cytosol. diphosphate phosphohydrolase (EC 3.6.1.1), encoded by (PBPR_RS25240 and PBPR_RS07710) or PBPR_RS01965.

Lipid A-core biosynthesis (E. coli K-12)
- 3 H+ + kdo2-lipid a + ADP-L-glycero-D-manno-heptose ⇌ ADP + heptosyl-kdo2-lipidA in the cytosol. heptosyltransferase I (LPS core synthesis) (EC 2.4.-.-), encoded by PBPR_RS01075.
- ADP-L-glycero-D-manno-heptose + heptosyl-kdo2-lipidA → ADP + heptosyl-heptosyl-kdo2-lipidA in the cytosol. heptosyltransferase II (LPS core synthesis) (EC 2.-.-.-), no gene assigned.

Taurine and hypotaurine metabolism
- ATP + Acetate ⇌ ADP + Acetylphosphate in the cytosol. ATP:acetate phosphotransferase (EC 2.7.2.1, 2.7.2.15), encoded by PBPR_RS18710 and PBPR_RS14240.
- Phosphate + Acetyl-CoA ⇌ CoA + Acetylphosphate in the cytosol. acetyl-CoA:phosphate acetyltransferase (EC 2.3.1.8), encoded by PBPR_RS14245.

Purine and Pyrimidine Biosynthesis
- S-Dihydroorotate + Menaquinone 8 → Orotate + Menaquinol 8 in the cytosol. dihydroorotic acid (menaquinone-8) (EC 1.3.3.1), encoded by PBPR_RS08975.

Fructose and mannose metabolism
- ATP + D-fructose-1-phosphate ⇌ ADP + H+ + D-fructose-1,6-bisphosphate in the cytosol. ATP:D-fructose-1-phosphate 6-phosphotransferase (EC 2.7.1.56), encoded by PBPR_RS08010.
- D-fructose-1-phosphate ⇌ Glycerone-phosphate + D-Glyceraldehyde in the cytosol. D-Fructose 1-phosphate D-glyceraldehyde-3-phosphate-lyase (EC 4.1.2.13), encoded by PBPR_RS15920.

poly(ribitol phosphate) wall teichoic acid biosynthesis I (B. subtilis)
- UDP-N-acetyl-D-mannosamine + Undecaprenyl diphospho N-acetyl-glucosamine ⇌ UDP + N-Acetyl-beta-D-mannosaminyl-1,4-N-acetyl-D- glucosaminyldiphosphoundecaprenol in the cytosol. UDP-N-acetyl-D-mannosamine:N-acetyl-beta-D-glucosaminyldiphosphoundecaprenol beta-1,4-N-acetylmannosaminyltransferase (EC 2.4.1.187), encoded by PBPR_RS13620.

Cyanoamino acid metabolism
- L-Glutamate + L-3-Cyanoalanine ⇌ H2O + gamma-Glutamyl-beta-cyanoalanine in the cytosol. (5-Glutamyl)-peptide:amino-acid 5-glutamyltransferase (EC 2.3.2.2), encoded by PBPR_RS17815.

Transport, Outer Membrane Porin
- Nicotinamide ribonucleotide [extracellular space] ⇌ Nicotinamide ribonucleotide [cytosol]. NMN permease, encoded by PBPR_RS07290.
- K+ [extracellular space] ⇌ K+ [cytosol]. Potassium uptake (EC 1.A.1.-.-), encoded by PBPR_RS12880.

glycerol degradation I
- Glycerol [cytosol] ⇌ Glycerol [extracellular space]. glycerol transport in/out via diffusion reversible, encoded by PBPR_RS01270.

Teichoic acid biosynthesis
- Isopentenyldiphosphate + all-trans-Hexaprenyl diphosphate → PPi + H+ + all-trans-Heptaprenyl diphosphate in the cytosol. trans-hexaprenyltranstransferase (EC 2.5.1.-, 2.5.1.30), encoded by PBPR_RS02020.

superpathway of phospholipid biosynthesis I (bacteria)
- Glycerol-3-phosphate + strcoa → CoA + 1-octadecanoyl-sn-glycerol 3-phosphate in the cytosol. acyl-CoA:sn-glycerol-3-phosphate 1-O-acyltransferase (EC 2.3.1.15), encoded by PBPR_RS00840 or (PBPR_RS02240 and PBPR_RS06040).

Carbon fixation in photosynthetic organisms
- Sedoheptulose 1,7-bisphosphate ⇌ Glycerone-phosphate + D-Erythrose4-phosphate in the cytosol. Sedoheptulose 1,7-bisphosphate D-glyceraldehyde-3-phosphate-lyase (EC 4.1.2.-, 4.1.2.13), encoded by PBPR_RS15920.
- D-fructose-6-phosphate + Glyceraldehyde3-phosphate ⇌ D-Xylulose5-phosphate + D-Erythrose4-phosphate in the cytosol. D-Fructose 6-phosphate:D-glyceraldehyde-3-phosphate glycolaldehyde transferase (EC 2.2.1.1), encoded by PBPR_RS18620 and PBPR_RS15935.

Peptidoglycan Metabolism
- ATP + NH3 + Undecaprenyl-diphospho-N-acetylmuramoyl-(N-acetylglucosamine)-L-alanyl-D-glutamyl-L-lysyl-D-alanyl-D-alanine → ADP + Phosphate + H+ + Undecaprenyl-diphospho-N-acetylmuramoyl-(N-acetylglucosamine)-L-alanyl-D-glutaminyl-L-lysyl-D-alanyl-D-alanine in the cytosol. Undecaprenyl-diphospho-N-acetylmuramoyl-(N-acetylglucosamine)- (EC 6.3.1.2), encoded by PBPR_RS17715.

Tyrosine metabolism
- 5-Carboxymethyl-2-hydroxymuconate ⇌ 5-Carboxy-2-oxohept-3-enedioate in the cytosol. 5-Carboxymethyl-2-hydroxymuconate delta2,delta4-2-oxo,delta3-isomerase (EC 5.3.3.10), encoded by PBPR_RS01205.

Lipoic acid metabolism
- ATP + Lipoate ⇌ PPi + Lipoyl-AMP in the cytosol. ATP:lipoate adenylyltransferase (EC 2.7.7.63), encoded by PBPR_RS25320.

superoxide radicals degradation
- 2 H+ + 2 O2- → O2 + H2O2 in the cytosol. Superoxide:superoxide oxidoreductase (EC 1.15.1.1), encoded by PBPR_RS13075 and PBPR_RS13120.

Ascorbate and aldarate metabolism
- H2O + L-Ascorbate 6-phosphate → 3-keto-L-gulonate-6-phosphate in the cytosol. L-ascorbate 6-phosphate lactonase (EC 3.1.1.-), encoded by PBPR_RS19700.

superpathway of chorismate metabolism
- H2O + GTP → Formate + H+ + 7,8-Dihydroneopterin 3'-triphosphate in the cytosol. GTP 7,8-8,9-dihydrolase (EC 3.5.4.16), encoded by PBPR_RS10195.
- 1-4-Dihydroxy-2-naphthoate + Farnesylfarnesylgeraniol → CO2 + PPi + 2-Demethylmenaquinol 8 in the cytosol. 1,4-dihydroxy-2-naphthoate octaprenyltransferase (EC 2.5.1.74), no gene assigned.

Citric Acid Cycle
- Fumarate + Menaquinol 8 ⇌ Succinate + Menaquinone 8 in the cytosol. fumarate reductase (EC 1.3.99.1), encoded by (PBPR_RS05315 and PBPR_RS17145) or (PBPR_RS17160 and PBPR_RS05305 and PBPR_RS17155 and PBPR_RS05310) or (PBPR_RS05320 and PBPR_RS17145 and PBPR_RS17150 and PBPR_RS05315).
- Fumarate + 2-Demethylmenaquinol 8 ⇌ Succinate + 2-Demethylmenaquinone 8 in the cytosol. fumarate reductase (EC 1.3.99.1), encoded by (PBPR_RS05315 and PBPR_RS17145) or (PBPR_RS17160 and PBPR_RS05305 and PBPR_RS17155 and PBPR_RS05310) or (PBPR_RS05320 and PBPR_RS17145 and PBPR_RS17150 and PBPR_RS05315).

rubber biosynthesis
- Isopentenyldiphosphate + Farnesyldiphosphate → PPi + H+ + trans,trans,cis-Geranylgeranyl diphosphate in the cytosol. Farnesyl diphosphate:Isopentenyl diphosphate farnesyl cistransferase (EC 2.5.1.-), encoded by PBPR_RS15080.

Tryptophan metabolism
- H2O + L-Tryptophan → NH3 + Pyruvate + indol in the cytosol. L-tryptophan indole-lyase (deaminating; pyruvate-forming) (EC 4.1.99.1), encoded by PBPR_RS20265 and PBPR_RS12885 and PBPR_RS06845.

Alanine and Aspartate Metabolism
- H2O + FAD + H+ + D-Alanine ⇌ NH3 + Pyruvate + FADH2 in the cytosol. D-Amino acid dehydrogenase (EC 1.4.99.1), encoded by PBPR_RS26470.

glycerol degradation V
- Phosphoenolpyruvate + Glycerone ⇌ Pyruvate + Glycerone-phosphate in the cytosol. Phosphoenolpyruvate:glycerone phosphotransferase (EC 2.7.1.121), encoded by PBPR_RS19445 or PBPR_RS19445 or PBPR_RS19445 or PBPR_RS19450 or PBPR_RS19445 or PBPR_RS19455.

heterolactic fermentation
- NAD + 6-Phospho-D-gluconate ⇌ NADH + CO2 + D-Ribulose5-phosphate in the cytosol. rxn11040 (EC 1.1.1.343, 1.1.1.44), encoded by PBPR_RS07360.

ATP biosynthesis
- ADP [cytosol] + Phosphate [cytosol] + 4 H+ [extracellular space] ⇌ H2O [cytosol] + ATP [cytosol] + 3 H+ [cytosol]. F(1)-ATPase (EC 3.6.3.14, 7.1.2.2), encoded by PBPR_RS18270 and PBPR_RS19045 and PBPR_RS19030 and PBPR_RS19005 and PBPR_RS18305 and PBPR_RS18275 and PBPR_RS19035 and PBPR_RS19025 and PBPR_RS18285 and PBPR_RS18265 and PBPR_RS18280 and PBPR_RS19040.

Carbohydrates and related molecules
- H2O + Salicin-6P → D-glucose-6-phosphate + Saligenin in the cytosol. 6-phospho-beta-glucosidase, encoded by PBPR_RS02545.

adenosylcobalamin biosynthesis II (aerobic)
- S-Adenosyl-L-methionine + UroporphyrinogenIII ⇌ S-Adenosyl-homocysteine + H+ + Precorrin 1 in the cytosol. S-adenosyl-L-methionine:uroporphyrinogen-III C-methyltransferase (EC 2.1.1.107), encoded by PBPR_RS12840 and PBPR_RS07265 and PBPR_RS16820.
- S-Adenosyl-L-methionine + Precorrin 1 ⇌ S-Adenosyl-homocysteine + Precorrin 2 in the cytosol. S-adenosyl-L-methionine:precorrin-1 C-methyltransferase (EC 2.1.1.107), encoded by PBPR_RS12840 and PBPR_RS07265 and PBPR_RS16820.

D-Alanine metabolism
- L-Alanine ⇌ D-Alanine in the cytosol. alanine racemase (EC 5.1.1.1), encoded by PBPR_RS16910 and PBPR_RS17180 and PBPR_RS28285.
- ATP + 2 D-Alanine → ADP + Phosphate + H+ + Ala-Ala in the cytosol. D-AlanineD-Alanine ligase (ADP-forming) (EC 6.3.2.4), no gene assigned.

Butanoate metabolism
- ATP + CoA + Acetoacetate → PPi + AMP + H+ + Acetoacetyl-CoA in the cytosol. Acetoacetate:CoA ligase (AMP-forming) (EC 6.2.1.16), encoded by PBPR_RS24305 or (PBPR_RS06550 and PBPR_RS18400 and PBPR_RS05455 and PBPR_RS02180 and PBPR_RS20940).

superpathway of methylglyoxal degradation
- D-Lactate + Ubiquinone-8 → Pyruvate + Ubiquinol-8 in the cytosol. D-lactate dehydrogenase (EC 1.1.-.-, 1.1.2.4, 1.1.5.-), encoded by PBPR_RS06130 and PBPR_RS11275.

aerobic respiration I (cytochrome c)
- NADH + H+ + Ubiquinone-8 → NAD + Ubiquinol-8 in the cytosol. dihydronicotinamide adenine dinucleotide-coenzyme Q reductase (EC 1.6.5.2, 1.6.5.3, 1.6.5.9), encoded by PBPR_RS12190 and PBPR_RS26340.
- Succinate + Ubiquinone-8 ⇌ Fumarate + Ubiquinol-8 in the cytosol. fumarate reductase complex (i.e. FRD, involved in anaerobic respiration, repressed in aerobic respiration) (EC 1.3.5.1, 1.3.99.1), encoded by (PBPR_RS05315 and PBPR_RS17145) or (PBPR_RS17160 and PBPR_RS05305 and PBPR_RS17155 and PBPR_RS05310) or (PBPR_RS05320 and PBPR_RS05315 and PBPR_RS17150 and PBPR_RS17145).

ophiobolin F biosynthesis
- Isopentenyldiphosphate + Geranylgeranyl diphosphate → PPi + H+ + pendp in the cytosol. geranylgeranyl-diphosphate:isopentenyl-diphosphate transtransferase (EC 2.5.1.81), encoded by PBPR_RS02020.

enterobacterial common antigen biosynthesis
- UDP-N-acetylglucosamine + Undecaprenylphosphate ⇌ UMP + Undecaprenyl diphospho N-acetyl-glucosamine in the cytosol. UDP-N-acetyl-D-glucosamine:undecaprenyl-phosphate N-acetyl-D-glucosamine phosphotransferase (EC 2.7.8.33), encoded by PBPR_RS13550 and PBPR_RS13600.

Quinone Biosynthesis
- Isopentenyldiphosphate + pendp → PPi + H+ + all-trans-Hexaprenyl diphosphate in the cytosol. PPTT (EC 2.5.1.-, 2.5.1.33), encoded by PBPR_RS02020.

Selenocompound metabolism
- H2O + ATP + Selenide ⇌ Phosphate + AMP + 2 H+ + Selenophosphate in the cytosol. ATP:selenide, water phosphotransferase (EC 2.7.9.3), encoded by PBPR_RS13190 and PBPR_RS26235.

Benzoate degradation
- H+ + 4-Carboxymuconolactone → CO2 + 3-oxoadipate-enol-lactone in the cytosol. 4-Carboxymuconolactone carboxy-lyase (EC 4.1.1.44), encoded by PBPR_RS09985.
- H2O + 3-oxoadipate-enol-lactone → H+ + 3-Oxoadipate in the cytosol. 4-Carboxymethylbut-3-en-4-olide enol-lactonohydrolase (EC 3.1.1.24), encoded by PBPR_RS23465.

Phosphonate and phosphinate metabolism
- Pyruvate + Ciliatine ⇌ L-Alanine + Phosphonoacetaldehyde in the cytosol. (2-Aminoethyl)phosphonate:pyruvate aminotransferase (EC 2.6.1.37), encoded by PBPR_RS11170.

long-chain fatty acid activation
- ATP + CoA + ocdca → PPi + AMP + H+ + strcoa in the cytosol. acyl-coenzyme A ligase (EC 6.2.1.3), encoded by PBPR_RS06550 and PBPR_RS18400 and PBPR_RS05455 and PBPR_RS02180 and PBPR_RS20940.
- ATP + CoA + Myristic acid → PPi + AMP + H+ + Myristoyl-CoA in the cytosol. acyl-coenzyme A ligase (EC 6.2.1.3), encoded by PBPR_RS06550 and PBPR_RS18400 and PBPR_RS05455 and PBPR_RS02180 and PBPR_RS20940.

Methionine and cysteine metabolism
- Succinate + H+ + Cystathionine ⇌ L-Cysteine + O-Succinyl-L-homoserine in the cytosol. O-Succinyl-L-homoserine succinate-lyase (adding cysteine) (EC 2.5.1.48), encoded by PBPR_RS01330.

Synthesis and degradation of ketone bodies
- HMG-CoA ⇌ Acetyl-CoA + Acetoacetate in the cytosol. (S)-3-hydroxy-3-methylglutaryl-CoA acetoacetate-lyase (acetyl-CoA-forming) (EC 4.1.3.4), encoded by PBPR_RS24050.

L-valine degradation I
- FADH2 + Methacrylyl-CoA → FAD + H+ + Isobutyryl-CoA in the cytosol. isobutyryl-CoA dehydrogenase (EC 1.3.8.-), encoded by PBPR_RS24015.

Valine, leucine, and isoleucine metabolism
- NAD + 3-Hydroxyisobutyrate ⇌ NADH + H+ + 3-Oxo-2-methylpropanoate in the cytosol. 3-Hydroxy-2-methylpropanoate:NAD+ oxidoreductase (EC 1.1.1.31), encoded by PBPR_RS24000 or (PBPR_RS04885 and PBPR_RS00335).
- NAD + 2-Isopropylmalate → NADH + CO2 + 4MOP in the cytosol. 3-isopropylmalate dehydrogenase, no gene assigned.

Carbon fixation pathways in prokaryotes
- Fumarate + FADH2 → FAD + Succinate + H+ in the cytosol. Succinate:(acceptor) oxidoreductase (EC 1.3.99.1), encoded by PBPR_RS05305 or PBPR_RS05310 or (PBPR_RS05320 and PBPR_RS17145 and PBPR_RS17150 and PBPR_RS05315) or PBPR_RS17160 or PBPR_RS17155.

superpathway of cytosolic glycolysis (plants), pyruvate dehydrogenase and TCA cycle
- NAD + CoA + 2-Oxoglutarate ⇌ NADH + CO2 + Succinyl-CoA in the cytosol. 2-Oxoglutarate dehydrogenase complex (EC 1.2.1.M9, 1.2.4.2, 1.8.1.4), encoded by PBPR_RS05325 or PBPR_RS05330.

Channel-type facilitator
- H+ [extracellular space] + K+ [cytosol] ⇌ H+ [cytosol] + K+ [extracellular space]. potassium transport out via proton antiport (EC 2.A.37.-.-), encoded by (PBPR_RS00345 and PBPR_RS18165 and PBPR_RS19980) or (PBPR_RS18160 and PBPR_RS19985).

Inositol Metabolism
- H2O + DKDI → H+ + DKH in the cytosol. rxn03931 (EC 3.7.1.-), encoded by PBPR_RS20770 and PBPR_RS20695.

Nucleotide Metabolism
- AMP + Triphosphate ⇌ ADP + PPi in the cytosol. adenylate kinase (Inorganic triphosphate), encoded by PBPR_RS05200.

Aminobenzoate degradation
- H2O + 4-Nitrophenyl phosphate → Phosphate + PNP in the cytosol. 4-Nitrophenyl phosphate phosphohydrolase (EC 3.1.3.1, 3.1.3.2, 3.1.3.41), encoded by PBPR_RS20085 and PBPR_RS20155.

superpathway of histidine, purine, and pyrimidine biosynthesis
- S-Dihydroorotate + Ubiquinone-8 → Orotate + Ubiquinol-8 in the cytosol. (S)-dihydroorotate:quinone oxidoreductase (EC 1.3.3.1, 1.3.5.2), encoded by PBPR_RS08975.

Respiration
- NADP + H+ + Reducedferredoxin ⇌ NADPH + Oxidizedferredoxin in the cytosol. Ferredoxin:NADP+ oxidoreductase (EC 1.18.1.2), encoded by PBPR_RS01215.

sedoheptulose bisphosphate bypass
- ATP + Sedoheptulose7-phosphate ⇌ ADP + H+ + Sedoheptulose 1,7-bisphosphate in the cytosol. ATP:Sedoheptulose 7-phosphate 1-phosphotransferase (EC 2.7.1.11), encoded by PBPR_RS01195.

superpathway of purine nucleotides de novo biosynthesis II
- ATP + Formate + GAR → ADP + Phosphate + H+ + N-Formyl-GAR in the cytosol. glycinamide ribonucleotide transformylase (EC 2.1.2.-), encoded by PBPR_RS08565.

pentose phosphate pathway (oxidative branch) I
- NADP + D-glucose-6-phosphate ⇌ NADPH + H+ + 6-phospho-D-glucono-1-5-lactone in the cytosol. D-glucose-6-phosphate:NADP+ 1-oxidoreductase (EC 1.1.1.363, 1.1.1.49), encoded by PBPR_RS07350.

beta-alanine biosynthesis II
- ATP + CoA + Propionate ⇌ PPi + AMP + H+ + Propionyl-CoA in the cytosol. Propanoate:CoA ligase (AMP-forming) (EC 6.2.1.1, 6.2.1.17), encoded by PBPR_RS19550.

Transport, periplasmatic
- Phosphoenolpyruvate [cytosol] + CELB [extracellular space] ⇌ Pyruvate [cytosol] + cellobiose 6-phoshate [cytosol]. cellobiose transport via PEP:Pyr PTS, encoded by (PBPR_RS28550 and PBPR_RS28560 and PBPR_RS14140 and PBPR_RS28570 and PBPR_RS02540 and PBPR_RS14135) or (PBPR_RS14130 and PBPR_RS28565 and PBPR_RS10420).

Fatty acid activation
- ATP + CoA + octadecenoate → PPi + AMP + Octadecenoyl-CoA in the cytosol. fatty-acid--CoA ligase (octadecenoate), encoded by PBPR_RS06550 and PBPR_RS18400 and PBPR_RS05455 and PBPR_RS02180 and PBPR_RS20940.

L-lysine biosynthesis I
- Pyruvate + L-Aspartate4-semialdehyde → 2 H2O + H+ + Dihydrodipicolinate in the cytosol. L-Aspartate-4-semialdehyde hydro-lyase (adding pyruvate and cyclizing) (EC 4.2.1.52), no gene assigned.

Lipids
- 12 NADPH + Acetyl-CoA + 17 H+ + 6 Malonyl-CoA → 5 H2O + 12 NADP + 7 CoA + 6 CO2 + Myristic acid in the cytosol. b-ketoacyl synthetase (n-C14:0), no gene assigned.

Fatty acid synthesis
- 16 NADPH + 15 H+ + Acetoacetyl-ACP + 7 Malonyl-acyl-carrierprotein- → 8 H2O + 16 NADP + 7 CO2 + 7 ACP + Octadecanoyl-ACP in the cytosol. Fatty acid biosynthesis (n-C18:0), no gene assigned.